Coenzyme A Biosynthesis in Listeria monocytogenes
Subsystem of Listeria_monocytogenes_FSL_J1-194_SEED_model (yw595/SEED), a genome-scale metabolic model of Listeria monocytogenes. It holds 10 reactions and 14 genes.

- H2O + 3-Methyl-2-oxobutanoate + 5-10-Methylenetetrahydrofolate ⇌ Tetrahydrofolate + 2-Dehydropantoate in the cytosol. 5,10-Methylenetetrahydrofolate:3-methyl-2-oxobutanoate (EC 2.1.2.11), encoded by peg.1926.
- NADP + Pantoate ⇌ NADPH + H+ + 2-Dehydropantoate in the cytosol. (R)-Pantoate:NADP+ 2-oxidoreductase (EC 1.1.1.169), encoded by (peg.2027) or (peg.2174) or (peg.2175) or (peg.2176).
- L-Aspartate + H+ → CO2 + beta-Alanine in the cytosol. L-Aspartate 1-carboxy-lyase (EC 4.1.1.15), encoded by peg.1924.
- ATP + beta-Alanine + Pantoate → PPi + AMP + PAN in the cytosol. (R)-Pantoate:beta-alanine ligase (AMP-forming) (EC 6.3.2.1), encoded by peg.1925.
- ATP + PAN ⇌ ADP + 4-phosphopantothenate in the cytosol. ATP:pantothenate 4'-phosphotransferase (EC 2.7.1.33), encoded by (peg.3414) or (peg.687).
- ATP + L-Cysteine + 4-phosphopantothenate → PPi + AMP + (R)-4'-Phosphopantothenoyl-L-cysteine in the cytosol. (R)-4'-Phosphopantothenate:L-cysteine ligase (EC 6.3.2.5), encoded by (peg.1831) or (peg.1832).
- H+ + (R)-4'-Phosphopantothenoyl-L-cysteine → CO2 + Phosphopantetheine in the cytosol. N-[(R)-4'-Phosphopantothenoyl]-L-cysteine carboxy-lyase (EC 4.1.1.36), encoded by (peg.1831) or (peg.1832).
- ATP + Phosphopantetheine ⇌ PPi + Dephospho-CoA in the cytosol. ATP:pantetheine-4'-phosphate adenylyltransferase (EC 2.7.7.3), encoded by peg.2186.
- ATP + Dephospho-CoA → ADP + CoA in the cytosol. ATP:dephospho-CoA 3'-phosphotransferase (EC 2.7.1.24), encoded by (peg.1501) or (peg.1502).
- CTP + L-Cysteine + 4-phosphopantothenate → PPi + CMP + (R)-4'-Phosphopantothenoyl-L-cysteine in the cytosol. phosphopantothenate-cysteine ligase (EC 6.3.2.5), encoded by (peg.1831) or (peg.1832).

Genes: peg.1925, peg.3414, peg.687, peg.1926, peg.1501, peg.1502, peg.1831, peg.1832, peg.2186, peg.2027, peg.2174, peg.2175, peg.2176, peg.1924